Model Exported from COBRA Toolbox (emilpaulitz/PCM): MetaCyc:NAD salvage pathway V (PNC V cycle)
Organism: an organism or community that the file does not name
4 reactions.

reaction | equation | compartment | EC | gene rule | PMID
R00257: deamido-NAD+:L-glutamine amido-ligase (AMP-forming) | H2O, water + Adenosine 5-triphosphate + Glutamine + Deamino-NAD+ => Adenosine 5-monophosphate + Diphosphate, Pyrophosphate + Glutamate + H+, proton + NAD+ | chloroplast | - | - | -
R01268: nicotinamide amidohydrolase | H2O, water + H+, proton + Nicotinamide => Nicotinate + Ammonia | chloroplast | - | - | -
R01724: 5-phospho-alpha-D-ribose 1-diphosphate:nicotinate ligase (ADP, diphosphate-forming) | H2O, water + Adenosine 5-triphosphate + Nicotinate + 5-Phosphoribosyl 1-pyrophosphate => Adenosine 5-diphosphate + Orthophosphate + Diphosphate, Pyrophosphate + H+, proton + Nicotinic acid ribonucleotide | chloroplast | - | - | -
R03005: ATP:nicotinamide-nucleotide adenylyltransferase | Adenosine 5-triphosphate + H+, proton + Nicotinic acid ribonucleotide => Diphosphate, Pyrophosphate + Deamino-NAD+ | chloroplast | - | - | -